Arginine and proline metabolism in Salmonella enterica subsp enterica serovar Typhimurium str STm3
Subsystem of AGORA2 Salmonella enterica subsp enterica serovar Typhimurium str STm3, a genome-scale metabolic model of Salmonella enterica subsp enterica serovar Typhimurium str STm3, version 2.01. It holds 46 reactions and 72 genes.

1. 1-Pyrroline-4-hydroxy-2-carboxylate aminohydrolase (decyclizing), EC 3.5.4.22
   1-Pyrroline-4-hydroxy-2-carboxylate + Water + proton <-> 2,5-Dioxopentanoate + Ammonium  (cytosol)
   Genes: B573_RS29505
   MetaNetX MNXR93752

2. 5-deoxyadenosine nuclosidase
   5-Deoxyadenosine + Water -> 5-deoxyribose + Adenine  (cytosol)

3. acetylornithine transaminase, EC 2.6.1.11
   N(2)-acetyl-L-ornithine + 2-Oxoglutarate <-> 2-acetamido-5-oxopentanoate + L-glutamate  (cytosol)
   Genes: 1218145.3.4115_7.peg
   MetaNetX MNXR30610

4. glutamate 5-kinase, EC 2.7.2.11
   ATP + L-glutamate -> ADP + L-Glutamate 5-phosphate  (cytosol)
   Genes: 1218145.3.4990.peg
   MetaNetX MNXR32778

5. Glutamate-5-semialdehyde dehydrogenase, reversible, EC 1.2.1.41
   L-Glutamate 5-phosphate + proton + Nicotinamide adenine dinucleotide phosphate - reduced <-> L-Glutamate 5-semialdehyde + Nicotinamide adenine dinucleotide phosphate + hydrogenphosphate  (cytosol)
   Genes: B573_RS38520
   MetaNetX MNXR2454

6. ornithine transacetylase, EC 2.3.1.35
   N(2)-acetyl-L-ornithine + L-glutamate <-> N-acetyl-L-glutamate(2-) + Ornithine  (cytosol)
   Genes: 1218145.3.4114.peg
   MetaNetX MNXR32051

7. acetylglutamate kinase, EC 2.7.2.8
   N-acetyl-L-glutamate(2-) + ATP -> N-acetyl-L-gamma-glutamyl phosphate(3-) + ADP  (cytosol)
   Genes: (B573_RS33675 or WP_001068659.1) or (B573_RS33675 or WP_001068659.1)
   MetaNetX MNXR382

8. L-Arginine:glycine amidinotransferase
   4-Aminobutanoate + L-arginine <-> 4-Guanidinobutanoate + Ornithine  (cytosol)
   Genes: WP_000130175.1 or B573_RS33615 or B573_RS36050 or B573_RS36885

9. 4-Guanidinobutanoate amidinohydrolase
   4-Guanidinobutanoate + Water <-> 4-Aminobutanoate + Urea  (cytosol)
   Genes: B573_RS47280 or WP_001180690.1

10. Adenosylmethionine Decarboxylase, EC 4.1.1.50
   S-Adenosyl-L-methionine + proton -> S-Adenosylmethioninamine + Carbon dioxide  (cytosol)
   Genes: B573_RS32465
   Rhea 15984; KEGG R00178; MetaNetX MNXR95455

11. allophanate hydrolase, EC 3.5.1.54
   Allophanate + Water + 3 proton -> 2 Carbon dioxide + 2 Ammonium  (cytosol)
   Genes: B573_RS30960 and B573_RS30965
   MetaNetX MNXR81667

12. amidase, EC 3.5.1.4
   4-Guanidinobutanamide + Water -> 4-Guanidinobutanoate + Ammonium  (cytosol)
   Genes: B573_RS30550 or B573_RS38450
   MetaNetX MNXR81677

13. amidase, EC 3.5.1.4
   Water + 2-Phenylacetamide -> Ammonium + phenylacetate  (cytosol)
   Genes: B573_RS38450 or B573_RS30550
   MetaNetX MNXR81678

14. amidase, EC 3.5.1.4
   Acetamide + Water -> Acetate + Ammonium  (cytosol)
   Genes: B573_RS30550 or B573_RS38450
   MetaNetX MNXR81680

15. amidase, EC 3.5.1.4
   Acrylamide + Water -> acrylate + Ammonium  (cytosol)
   Genes: B573_RS30550 or B573_RS38450
   MetaNetX MNXR81681

16. Arginine deiminase, EC 3.5.3.6
   L-arginine + Water -> L-citrulline + Ammonium  (cytosol)
   Genes: (B573_RS49415 or WP_000410846.1) or (WP_000410846.1 or B573_RS49415)
   MetaNetX MNXR81722

17. arginine decarboxylase, EC 4.1.1.19
   L-arginine + proton -> agmatinium(2+) + Carbon dioxide  (cytosol)
   Genes: B573_RS50205 or B573_RS34760 or (WP_000978690.1 or WP_001278579.1)
   MetaNetX MNXR778

18. agmatinase, EC 3.5.3.11
   agmatinium(2+) + Water -> Putrescine + Urea  (cytosol)
   Genes: WP_000105550.1 or B573_RS34795
   MetaNetX MNXR558

19. Spermidine:putrescine 4-aminobutyltransferase
   Putrescine + Spermidine <-> trimethylenediaminium + Homospermidine  (cytosol)
   Genes: B573_RS33570 or WP_000197217.1 or B573_RS41875

20. Putrescine:putrescine 4-aminobutyltransferase (ammonia-forming)
   2 Putrescine <-> Homospermidine + Ammonium  (cytosol)
   Genes: B573_RS41875 or B573_RS33570 or WP_000197217.1

21. Putrescine Transaminase, EC 2.6.1.29
   2-Oxoglutarate + Putrescine -> 4-Aminobutanal + L-glutamate  (cytosol)
   Genes: B573_RS34110 or WP_000581214.1
   MetaNetX MNXR32288

22. Arginine racemase
   L-arginine <-> D-arginine  (cytosol)
   Genes: B573_RS31445 or B573_RS39180

23. Arginine succinyltransferase, EC 2.3.1.109
   L-arginine + Succinyl-CoA -> Coenzyme A + proton + N2-Succinyl-L-arginine  (cytosol)
   Genes: B573_RS44625 or WP_001263889.1
   MetaNetX MNXR879

24. Succinylarginine dihydrolase, EC 2.6.1.69
   2 Water + 2 proton + N2-Succinyl-L-arginine -> Carbon dioxide + 2 Ammonium + N2-Succinyl-L-ornithine  (cytosol)
   Genes: (WP_000123952.1 or B573_RS44615) or (WP_000410846.1 or B573_RS49415)
   MetaNetX MNXR84149

25. Succinylornithine transaminase, EC 2.6.1.81
   2-Oxoglutarate + N2-Succinyl-L-ornithine -> L-glutamate + N2-Succinyl-L-glutamate 5-semialdehyde  (cytosol)
   Genes: B573_RS44630
   MetaNetX MNXR32423

26. Succinylglutamic semialdehyde dehydrogenase, EC 1.2.1.71
   Water + Nicotinamide adenine dinucleotide + N2-Succinyl-L-glutamate 5-semialdehyde -> 2 proton + Nicotinamide adenine dinucleotide - reduced + N2-Succinyl-L-glutamate  (cytosol)
   Genes: B573_RS44620
   MetaNetX MNXR4831

27. Succinylglutamate desuccinylase, EC 3.5.1.96
   Water + N2-Succinyl-L-glutamate -> L-glutamate + Succinate  (cytosol)
   Genes: (B573_RS44610 or WP_000368454.1) or (B573_RS44610 or WP_000368454.1)
   MetaNetX MNXR32394

28. Carbamate kinase, EC 2.7.2.2
   ATP + Carbon dioxide + Ammonium <-> ADP + Carbamoyl phosphate + 2 proton  (cytosol)
   Genes: WP_000428751.1 or WP_000855337.1 or B573_RS49420 or B573_RS30075
   MetaNetX MNXR81878

29. N-acetylornithine carbamoyltransferase, EC 2.1.3.9
   N(2)-acetyl-L-ornithine + Carbamoyl phosphate -> N-Acetyl-L-citrulline + hydrogenphosphate  (cytosol)
   Genes: B573_RS36045 or B573_RS34805 or WP_000593016.1 or WP_000087323.1 or WP_001103265.1 or WP_001738516.1
   MetaNetX MNXR8742

30. Creatinine iminohydrolase
   creatinine + Water + proton <-> N-Methylhydantoin + Ammonium  (cytosol)
   Genes: B573_RS36580 or WP_001176284.1

31. Diamine oxidase
   1,5-Diaminopentane + Water + O2 -> 5-Aminopentanal + Hydrogen peroxide + Ammonium  (cytosol)
   Genes: WP_001094307.1

32. L-Erythro-4-Hydroxyglutamate:2-Oxoglutarate Aminotransferase, EC 2.6.1.1
   2-Oxoglutarate + erythro-4-hydroxy-L-glutamate(1-) -> 4-hydroxy-2-oxoglutarate(2-) + L-glutamate  (cytosol)
   Genes: B573_RS28995 or WP_000462653.1
   MetaNetX MNXR33771

33. 2-dehydro-3-deoxy-phosphogluconate aldolase, EC 4.1.2.14
   4-hydroxy-2-oxoglutarate(2-) <-> glyoxylate + Pyruvate  (cytosol)
   Genes: (B573_RS37500 and (B573_RS0227600 or B573_RS37500 or B573_RS41200)) or (B573_RS41200 or B573_RS37500 or B573_RS0227600)
   MetaNetX MNXR1487

34. gamma-glutamyl-gamma aminobutyric acid dehydrogenase, EC 1.2.1.-
   gamma-glutamyl-gamma-butyraldehyde + Water + Nicotinamide adenine dinucleotide phosphate <-> gamma-glutamyl-gamma aminobutyric acid + 2 proton + Nicotinamide adenine dinucleotide phosphate - reduced  (cytosol)
   Genes: WP_001289141.1 or WP_000799940.1 or B573_RS42290
   MetaNetX MNXR2598

35. Gamma-glutamyl-gamma aminobutyric acid dehydrogenase, NAD, EC 1.2.1.-
   gamma-glutamyl-gamma-butyraldehyde + Water + Nicotinamide adenine dinucleotide <-> gamma-glutamyl-gamma aminobutyric acid + 2 proton + Nicotinamide adenine dinucleotide - reduced  (cytosol)
   Genes: WP_001289141.1 or WP_000799940.1 or B573_RS42290
   MetaNetX MNXR85589

36. S-Adenosyl-L-methionine:[myelin-basic-protein]-arginine N-omega methyltransferase
   S-Adenosyl-L-methionine + [Myeline basic protein] L-arginine <-> S-Adenosyl-L-homocysteine + proton + [Myeline basic protein] N(omega)-methyl-L-arginine  (cytosol)
   Genes: WP_000095958.1

37. N-Methylputrescine Hydrolase
   Water + N-methylputrescinium(2+) + O2 -> 4-Methylaminobutanal + Hydrogen peroxide + Ammonium  (cytosol)
   Genes: WP_001094307.1

38. methylthioadenosine nucleosidase, EC 3.2.2.16
   5-Methylthioadenosine + Water -> 5-Methylthio-D-ribose + Adenine  (cytosol)
   Genes: B573_RS32255 and B573_RS32255
   MetaNetX MNXR3638

39. L-ProlineNADP+ 5-oxidoreductase, EC 1.5.1.2
   Nicotinamide adenine dinucleotide phosphate + L-proline <-> 1-Pyrroline-5-carboxylate + 2 proton + Nicotinamide adenine dinucleotide phosphate - reduced  (cytosol)
   Genes: WP_000412195.1 or B573_RS29350
   MetaNetX MNXR7299

40. L-ProlineNAD+ 5-Oxidoreductase, EC 1.5.1.2, 1.5.99.8
   Nicotinamide adenine dinucleotide + L-proline -> 1-Pyrroline-5-carboxylate + 2 proton + Nicotinamide adenine dinucleotide - reduced  (cytosol)
   Genes: WP_000412195.1 or B573_RS29350
   Rhea 14108; KEGG R01248; MetaNetX MNXR102303

41. Proline Dehydrogenase, EC 1.5.-.-, 1.5.99.8
   Flavin adenine dinucleotide oxidized + L-proline -> 1-Pyrroline-5-carboxylate + Flavin adenine dinucleotide reduced + proton  (cytosol)
   Genes: B573_RS42935
   KEGG R10507; MetaNetX MNXR103187

42. Proline dehydrogenase (trans-4-Hydroxy-L-proline), EC 1.5.99.8
   trans-4-hydroxy-L-proline + Flavin adenine dinucleotide oxidized <-> L-1-Pyrroline-3-hydroxy-5-carboxylate + Flavin adenine dinucleotide reduced + proton  (cytosol)
   Genes: B573_RS42935
   MetaNetX MNXR85051

43. Glutathionylspermidine amidase, EC 3.5.1.78
   Glutathionylspermidine + Water -> Reduced glutathione + Spermidine  (cytosol)
   Genes: B573_RS34505
   MetaNetX MNXR2822

44. Glutathionylspermidine synthetase, EC 6.3.1.8
   ATP + Reduced glutathione + Spermidine -> ADP + Glutathionylspermidine + proton + hydrogenphosphate  (cytosol)
   Genes: B573_RS34505 or WP_000442833.1 or WP_000943932.1
   MetaNetX MNXR2823

45. Spermidine acetyltransferase, EC 2.3.1.57
   Acetyl-CoA + Spermidine -> N(1)-acetylspermidinium(2+) + Coenzyme A + proton  (cytosol)
   Genes: WP_000199997.1 or B573_RS47420
   MetaNetX MNXR104491

46. Spermidine acetyltransferase (N8), EC 2.3.1.57, 2.6.1.29
   Acetyl-CoA + Spermidine -> Coenzyme A + proton + N(8)-acetylspermidinium(2+)  (cytosol)
   Genes: WP_000199997.1 or B573_RS47420
   MetaNetX MNXR104492